One subsystem of AGORA2 Streptococcus agalactiae CCUG 44110, a genome-scale metabolic model of Streptococcus agalactiae CCUG 44110, version 2.01: 6 reactions and 5 genes.

1. Lysine biosynthesis AAA pathway 2/AcetylCoA to Lysine
   N2-Acetyl-L-aminoadipyl-delta-phosphate + NADPH -> N2-Acetyl-L-aminoadipate semialdehyde + NADP+ + phosphate  (cytosol)
   Genes: SAG0072_RS111000 or WP_000542446.1

2. N2-(D-1-carboxylethyl)-L-lysine:NADP+ oxidoreductase (L-lysine-forming)
   H2O + Lysopine + NADP+ <-> H+ + L-lysine + NADPH + Pyruvate  (cytosol)
   Genes: SAG0072_RS117865 or proC

3. lysine decarboxylase, EC 4.1.1.18
   H+ + L-lysine -> 1,5-Diaminopentane + CO2  (cytosol)
   Genes: WP_000590468.1

4. dihydrodipicolinate synthase, EC 4.3.3.7
   L-Aspartate 4-semialdehyde + Pyruvate -> 2,3-Dihydrodipicolinate + 2 H2O + H+  (cytosol)

5. dihydrodipicolinate reductase (NADPH), EC 1.3.1.26
   2,3-Dihydrodipicolinate + H+ + NADPH -> NADP+ + 2,3,4,5-Tetrahydrodipicolinate  (cytosol)

6. 2,3,4,5-Tetrahydrodipicolinate conversion to L-2-Amino-6-oxopimelate (spontaneous)
   H2O + H+ + 2,3,4,5-Tetrahydrodipicolinate -> L-2-Amino-6-oxopimelate  (cytosol)

Genes: SAG0072_RS111000, WP_000542446.1, SAG0072_RS117865, proC, WP_000590468.1

Subsystem: Lysine metabolism